output_orthofinder_from_CFT073 (PaulineGHG/aucomana): pyrimidine deoxyribonucleotides de novo biosynthesis III
Organism: an organism or community that the file does not name
7 reactions and 7 genes.

- CDP + a reduced thioredoxin → dCDP + an oxidized thioredoxin + H2O in the cytosol. Ribonucleoside-diphosphate reductase 1, encoded by (LF82_1515) or (LF82_1511) or (LF82_1514) or (LF82_1512).
- dCDP + ATP → dCTP + ADP in the cytosol. Nucleoside diphosphate kinase, encoded by LF82_1474.
- ATP + dTMP → ADP + dTDP in the cytosol. Thymidylate kinase, encoded by LF82_2273.
- dTDP + ATP → dTTP + ADP in the cytosol. Nucleoside diphosphate kinase, encoded by LF82_1474.
- UDP + a reduced thioredoxin → dUDP + an oxidized thioredoxin + H2O in the cytosol. Ribonucleoside-diphosphate reductase 1, encoded by (LF82_1515) or (LF82_1511) or (LF82_1514) or (LF82_1512).
- dUDP + ATP → dUTP + ADP in the cytosol. Nucleoside diphosphate kinase, encoded by LF82_1474.
- dUTP + H2O → H+ + dUMP + diphosphate in the cytosol. Deoxyuridine 5'-triphosphate nucleotidohydrolase, encoded by LF82_0534.

Genes: LF82_1515, LF82_1511, LF82_1514, LF82_1512, LF82_1474, LF82_2273, LF82_0534